Sulfur metabolism - Francisella tularensis subsp. holarctica FTT_1
KEGG pathway ftc00920
Organism: Francisella tularensis subsp. holarctica FTT_1 (Prokaryotes > Bacteria > other Gammaproteobacteria > Francisella)
The steps and any description are KEGG's general ones. This genome's genes are matched to them by orthology.
Class: Metabolism > Energy metabolism

[Reactions]
- Sulfate <=> Adenylyl sulfate. ATP + Sulfate <=> Diphosphate + Adenylyl sulfate (R00529, EC 2.7.7.4). Catalysed by sulfate adenylyltransferase subunit 1: cysN (DA46_1763).
- Adenylyl sulfate => 3'-Phosphoadenylyl sulfate. ATP + Adenylyl sulfate <=> ADP + 3'-Phosphoadenylyl sulfate (R00509, EC 2.7.1.25). Catalysed by adenylylsulfate kinase: cysC (DA46_1761).
